Alcanivorax-pacificus (paromita98/RECONSTRUCTION-OF-GENOME-SCALE-METABOLIC-MODEL): phospholipases
Organism: Isoalcanivorax pacificus
58 reactions and 1 gene.

1. Phosphatidylglycerol cholinephosphohydrolase (rxn06079_c0), EC 3.1.4.3
   H2O + Phosphatidylglycerol → H+ + Glycerol-3-phosphate + 1,2-Diacyl-sn-glycerol  (cytosol)
   KEGG R02027; MetaNetX MNXR107280

2. Phosphatidylethanolamine phosphatidohydrolase (rxn06086_c0), EC 3.1.4.4
   H2O + H+ + Phosphatidylethanolamine → Aminoethanol + 1,2-diacyl-sn-glycerol 3-phosphate  (cytosol)
   Genes: NZ_CP004387_1_3172152_3170566
   KEGG R02051; MetaNetX MNXR107288

3. Phosphatidylcholine phosphatidohydrolase (rxn05963_c0), EC 3.1.4.4
   H2O + Lecithin ⇌ Choline + 1,2-diacyl-sn-glycerol 3-phosphate  (cytosol)
   Genes: NZ_CP004387_1_3172152_3170566
   KEGG R01310; MetaNetX MNXR106916

4. Phosphatidylethanolamine ethanolaminephosphohydrolase (rxn06087_c0), EC 3.1.4.3
   H2O + Phosphatidylethanolamine → 1,2-Diacyl-sn-glycerol + Phosphoethanolamine  (cytosol)
   KEGG R02052; MetaNetX MNXR107289

5. Phosphatidylethanolamine 1-acylhydrolase (rxn06089_c0), EC 3.1.1.32
   H2O + Phosphatidylethanolamine ⇌ H+ + Carboxylic acid + L-1-Lysophosphatidylethanolamine  (cytosol)
   KEGG R02054; MetaNetX MNXR107291

6. Phosphatidylcholine 2-acylhydrolase (rxn05965_c0), EC 3.1.1.4
   H2O + Lecithin ⇌ H+ + Carboxylic acid + 2-Lysolecithin  (cytosol)
   KEGG R01313, R01315; MetaNetX MNXR106918

7. Phosphatidylcholine 1-acylhydrolase (rxn05966_c0), EC 3.1.1.32
   H2O + Lecithin ⇌ H+ + Carboxylic acid + 3-Lysolecithin  (cytosol)
   KEGG R01314, R01316; MetaNetX MNXR106919

8. Plasmenylethanolamine 2-acylhydrolase (rxn07256_c0), EC 3.1.1.4
   H2O + Plasmenylethanolamine ⇌ H+ + Carboxylic acid + 1-Alkenylglycerophosphoethanolamine  (cytosol)
   KEGG R07379; MetaNetX MNXR111036

9. Plasmanylcholine 2-acylhydrolase (rxn07264_c0), EC 3.1.1.4
   H2O + 1-Radyl-2-acyl-sn-glycero-3-phosphocholine ⇌ H+ + Carboxylic acid + 1-Alkyl-sn-glycero-3-phosphocholine  (cytosol)
   MetaNetX MNXR111044

10. Plasmenylcholine 2-acylhydrolase (rxn11977_c0), EC 3.1.1.4
   H2O + Plasmenylcholine ⇌ H+ + Carboxylic acid + 1-Alkenylglycerophosphocholine  (cytosol)
   KEGG R03107; MetaNetX MNXR107951

11. Plasmenylcholine 2-acylhydrolase (rxn06312_c0), EC 3.1.1.4
   H2O + Plasmenylcholine ⇌ H+ + 1-Alkenylglycerophosphocholine + Alkanate  (cytosol)
   KEGG R03107; MetaNetX MNXR107951

12. Phosphatidylcholine 1-acylhydrolase (rxn15170_c0), EC 3.1.1.32
   3-Lysolecithin + Fatty acid → H2O + Lecithin  (cytosol)

13. Phosphatidylcholine cholinephosphohydrolase (rxn05964_c0), EC 3.1.4.3
   H2O + Lecithin → H+ + Phosphocholine + 1,2-Diacyl-sn-glycerol  (cytosol)
   KEGG R01312; MetaNetX MNXR106917

14. 1-Phosphatidyl-D-myo-inositol inositolphosphohydrolase (rxn06362_c0), EC 3.1.4.3
   H2O + 1-Phosphatidyl-myo-inositol → H+ + 1,2-Diacyl-sn-glycerol + Inositol 1-phosphate  (cytosol)
   KEGG R03332; MetaNetX MNXR108100

15. 1-Phosphatidyl-1D-myo-inositol-4,5-bisphosphate inositoltrisphosphohydrolase (rxn06378_c0), EC 3.1.4.11
   H2O + Phosphatidylinositol-4,5-bisphosphate → 1,2-Diacyl-sn-glycerol + Ins(1,4,5)P3  (cytosol)
   KEGG R03435; MetaNetX MNXR108168

16. Plasmenylethanolamine ethanolamine phosphohydrolase (rxn07258_c0), EC 3.1.4.3
   H2O + Plasmenylethanolamine → Phosphoethanolamine + 1-Alkenyl-2-acylglycerol  (cytosol)
   KEGG R07381; MetaNetX MNXR111038

17. rxn07262 (rxn07262_c0), EC 3.1.4.4
   H2O + H+ + Plasmenylethanolamine → Aminoethanol + 2-Acyl-1-(1-alkenyl)-sn-glycero-3-phosphate  (cytosol)
   Genes: NZ_CP004387_1_3172152_3170566
   KEGG R07385; MetaNetX MNXR111042

18. Phospholipase A1 (phosphatidate, n-C12:0) (periplasm) (rxn09123_c0), EC 3.1.1.32
   H2O + 1,2-didodecanoyl-sn-glycerol 3-phosphate → H+ + ddca + 2-dodecanoyl-sn-glycerol 3-phosphate  (cytosol)

19. Phospholipase A1 (phosphatidate, n-C14:0) (periplasm) (rxn09124_c0), EC 3.1.1.32
   H2O + 1,2-ditetradecanoyl-sn-glycerol 3-phosphate → H+ + Myristic acid + 2-tetradecanoyl-sn-glycerol 3-phosphate  (cytosol)

20. Phospholipase A1 (phosphatidate, n-C14:1) (periplasm) (rxn09125_c0), EC 3.1.1.32
   H2O + 1,2-ditetradec-7-enoyl-sn-glycerol 3-phosphate → H+ + tetradecenoate + 2-tetradec-7-enoyl-sn-glycerol 3-phosphate  (cytosol)

21. Phospholipase A1 (phosphatidate, n-C16:0) (periplasm) (rxn09126_c0), EC 3.1.1.32
   H2O + 1,2-dihexadecanoyl-sn-glycerol 3-phosphate → H+ + Palmitate + 2-hexadecanoyl-sn-glycerol 3-phosphate  (cytosol)

22. Phospholipase A1 (phosphatidate, n-C16:1) (periplasm) (rxn09127_c0), EC 3.1.1.32
   H2O + 1,2-dihexadec-9-enoyl-sn-glycerol 3-phosphate → H+ + hexadecenoate + 2-hexadec-9-enoyl-sn-glycerol 3-phosphate  (cytosol)

23. Phospholipase A1 (phosphatidate, n-C18:0) (periplasm) (rxn09128_c0), EC 3.1.1.32
   H2O + 1,2-dioctadecanoyl-sn-glycerol 3-phosphate → H+ + ocdca + 2-octadecanoyl-sn-glycerol 3-phosphate  (cytosol)

24. Phospholipase A1 (phosphatidate, n-C18:1) (periplasm) (rxn09129_c0), EC 3.1.1.32
   H2O + 1,2-dioctadec-11-enoyl-sn-glycerol 3-phosphate → H+ + octadecenoate + 2-octadec-11-enoyl-sn-glycerol 3-phosphate  (cytosol)

25. Phospholipase A1 (phosphatidylethanolamine, n-C12:0) (periplasm) (rxn09130_c0), EC 3.1.1.32
   H2O + phosphatidylethanolamine didodecanoyl → H+ + ddca + 2-Acyl-sn-glycero-3-phosphoethanolamine dodecanoyl  (cytosol)

26. Phospholipase A1 (phosphatidylethanolamine, n-C14:0) (periplasm) (rxn09131_c0), EC 3.1.1.32
   H2O + phosphatidylethanolamine ditetradecanoyl → H+ + Myristic acid + 2-Acyl-sn-glycero-3-phosphoethanolamine tetradecanoyl  (cytosol)

27. Phospholipase A1 (phosphatidylethanolamine, n-C14:1) (periplasm) (rxn09132_c0), EC 3.1.1.32
   H2O + phosphatidylethanolamine ditetradec-7-enoyl → H+ + tetradecenoate + 2-Acyl-sn-glycero-3-phosphoethanolamine tetradec-7-enoyl  (cytosol)

28. Phospholipase A1 (phosphatidylethanolamine, n-C16:0) (periplasm) (rxn09133_c0), EC 3.1.1.32
   H2O + phosphatidylethanolamine dihexadecanoyl → H+ + Palmitate + 2-Acyl-sn-glycero-3-phosphoethanolamine (n-C16:0)  (cytosol)

29. Phospholipase A1 (phosphatidylethanolamine, n-C16:1) (periplasm) (rxn09134_c0), EC 3.1.1.32
   H2O + phosphatidylethanolamine dihexadec-9enoyl → H+ + hexadecenoate + 2-Acyl-sn-glycero-3-phosphoethanolamine hexadec-9-enoyl  (cytosol)

30. Phospholipase A1 (phosphatidylethanolamine, n-C18:0) (periplasm) (rxn09135_c0), EC 3.1.1.32
   H2O + phosphatidylethanolamine dioctadecanoyl → H+ + ocdca + 2-Acyl-sn-glycero-3-phosphoethanolamine (n-C18:0)  (cytosol)

31. Phospholipase A1 (phosphatidylethanolamine, n-C18:1) (periplasm) (rxn09136_c0), EC 3.1.1.32
   H2O + phosphatidylethanolamine dioctadec-11-enoyl → H+ + octadecenoate + 2-Acyl-sn-glycero-3-phosphoethanolamine octadec-11-enoyl  (cytosol)

32. Phospholipase A1 (phosphatidylglycerol, n-C12:0) (periplasm) (rxn09137_c0), EC 3.1.1.32
   H2O + Phosphatidylglycerol didodecanoyl → H+ + ddca + 2-Acyl-sn-glycero-3-phosphoglycerol dodecanoyl  (cytosol)

33. Phospholipase A1 (phosphatidylglycerol, n-C14:0) (periplasm) (rxn09138_c0), EC 3.1.1.32
   H2O + Phosphatidylglycerol ditetradecanoyl → H+ + Myristic acid + 2-Acyl-sn-glycero-3-phosphoglycerol tetradecanoyl  (cytosol)

34. Phospholipase A1 (phosphatidylglycerol, n-C14:1) (periplasm) (rxn09139_c0), EC 3.1.1.32
   H2O + Phosphatidylglycerol ditetradec-7-enoyl → H+ + tetradecenoate + 2-Acyl-sn-glycero-3-phosphoglycerol tetradec-7-enoyl  (cytosol)

35. Phospholipase A1 (phosphatidylglycerol, n-C16:0) (periplasm) (rxn09140_c0), EC 3.1.1.32
   H2O + Phosphatidylglycerol dihexadecanoyl → H+ + Palmitate + 2-Acyl-sn-glycero-3-phosphoglycerol hexadecanoyl  (cytosol)

36. Phospholipase A1 (phosphatidylglycerol, n-C16:1) (periplasm) (rxn09141_c0), EC 3.1.1.32
   H2O + Phosphatidylglycerol dihexadec-9-enoyl → H+ + hexadecenoate + 2-Acyl-sn-glycero-3-phosphoglycerol hexadec-9-enoyl  (cytosol)

37. Phospholipase A1 (phosphatidylglycerol, n-C18:0) (periplasm) (rxn09142_c0), EC 3.1.1.32
   H2O + Phosphatidylglycerol dioctadecanoyl → H+ + ocdca + 2-Acyl-sn-glycero-3-phosphoglycerol octadecanoyl  (cytosol)

38. Phospholipase A1 (phosphatidylglycerol, n-C18:1) (periplasm) (rxn09143_c0), EC 3.1.1.32
   H2O + Phosphatidylglycerol dioctadec-11-enoyl → H+ + octadecenoate + 2-Acyl-sn-glycero-3-phosphoglycerol octadec-11-enoyl  (cytosol)

39. Phospholipase A2 (phosphatidate, n-C12:0) (periplasm) (rxn09144_c0), EC 3.1.1.4
   H2O + 1,2-didodecanoyl-sn-glycerol 3-phosphate → 2 H+ + ddca + 1-dodecanoyl-sn-glycerol 3-phosphate  (cytosol)

40. Phospholipase A2 (phosphatidate, n-C14:0) (periplasm) (rxn09145_c0), EC 3.1.1.4
   H2O + 1,2-ditetradecanoyl-sn-glycerol 3-phosphate → 2 H+ + Myristic acid + 1-tetradecanoyl-sn-glycerol 3-phosphate  (cytosol)

41. Phospholipase A2 (phosphatidate, n-C14:1) (periplasm) (rxn09146_c0), EC 3.1.1.4
   H2O + 1,2-ditetradec-7-enoyl-sn-glycerol 3-phosphate → H+ + 1-tetradec-7-enoyl-sn-glycerol 3-phosphate + tetradecenoate  (cytosol)

42. Phospholipase A2 (phosphatidate, n-C16:0) (periplasm) (rxn09147_c0), EC 3.1.1.4
   H2O + 1,2-dihexadecanoyl-sn-glycerol 3-phosphate → H+ + Palmitate + 1-hexadecanoyl-sn-glycerol 3-phosphate  (cytosol)

43. Phospholipase A2 (phosphatidate, n-C16:1) (periplasm) (rxn09148_c0), EC 3.1.1.4
   H2O + 1,2-dihexadec-9-enoyl-sn-glycerol 3-phosphate → H+ + 1-hexadec-9-enoyl-sn-glycerol 3-phosphate + hexadecenoate  (cytosol)

44. Phospholipase A2 (phosphatidate, n-C18:0) (periplasm) (rxn09149_c0), EC 3.1.1.4
   H2O + 1,2-dioctadecanoyl-sn-glycerol 3-phosphate → 2 H+ + 1-octadecanoyl-sn-glycerol 3-phosphate + ocdca  (cytosol)

45. Phospholipase A2 (phosphatidate, n-C18:1) (periplasm) (rxn09150_c0), EC 3.1.1.4
   H2O + 1,2-dioctadec-11-enoyl-sn-glycerol 3-phosphate → H+ + 1-octadec-11-enoyl-sn-glycerol 3-phosphate + octadecenoate  (cytosol)

46. Phospholipase A2 (phosphatidylethanolamine, n-C12:0) (periplasm) (rxn09151_c0), EC 3.1.1.4
   H2O + phosphatidylethanolamine didodecanoyl → H+ + ddca + 1-Acyl-sn-glycero-3-phosphoethanolamine dodecanoyl  (cytosol)

47. Phospholipase A2 (phosphatidylethanolamine, n-C14:0) (periplasm) (rxn09152_c0), EC 3.1.1.4
   H2O + phosphatidylethanolamine ditetradecanoyl → H+ + Myristic acid + 1-Acyl-sn-glycero-3-phosphoethanolamine tetradecanoyl  (cytosol)

48. Phospholipase A2 (phosphatidylethanolamine, n-C14:1) (periplasm) (rxn09153_c0), EC 3.1.1.4
   H2O + phosphatidylethanolamine ditetradec-7-enoyl → H+ + tetradecenoate + 1-Acyl-sn-glycero-3-phosphoethanolamine tetradec-7-enoyl  (cytosol)

49. Phospholipase A2 (phosphatidylethanolamine, n-C16:0) (periplasm) (rxn09154_c0), EC 3.1.1.4
   H2O + phosphatidylethanolamine dihexadecanoyl → H+ + Palmitate + 1-Acyl-sn-glycero-3-phosphoethanolamine hexadecanoyl  (cytosol)

50. Phospholipase A2 (phosphatidylethanolamine, n-C16:1) (periplasm) (rxn09155_c0), EC 3.1.1.4
   H2O + phosphatidylethanolamine dihexadec-9enoyl → H+ + hexadecenoate + 1-Acyl-sn-glycero-3-phosphoethanolamine hexadec-9-enoyl  (cytosol)

51. Phospholipase A2 (phosphatidylethanolamine, n-C18:1) (periplasm) (rxn09157_c0), EC 3.1.1.4
   H2O + phosphatidylethanolamine dioctadec-11-enoyl → H+ + octadecenoate + L-2-Lysophosphatidylethanolamine  (cytosol)

52. Phospholipase A2 (phosphatidylglycerol, n-C12:0) (periplasm) (rxn09158_c0), EC 3.1.1.4
   H2O + Phosphatidylglycerol didodecanoyl → H+ + ddca + 1-Acyl-sn-glycero-3-phosphoglycerol dodecanoyl  (cytosol)

53. Phospholipase A2 (phosphatidylglycerol, n-C14:0) (periplasm) (rxn09159_c0), EC 3.1.1.4
   H2O + Phosphatidylglycerol ditetradecanoyl → H+ + Myristic acid + 1-Acyl-sn-glycero-3-phosphoglycerol tetradecanoyl  (cytosol)

54. Phospholipase A2 (phosphatidylglycerol, n-C14:1) (periplasm) (rxn09160_c0), EC 3.1.1.4
   H2O + Phosphatidylglycerol ditetradec-7-enoyl → H+ + tetradecenoate + 1-Acyl-sn-glycero-3-phosphoglycerol tetradec-7-enoyl  (cytosol)

55. Phospholipase A2 (phosphatidylglycerol, n-C16:0) (periplasm) (rxn09161_c0), EC 3.1.1.4
   H2O + Phosphatidylglycerol dihexadecanoyl → H+ + Palmitate + 1-Acyl-sn-glycero-3-phosphoglycerol hexadecanoyl  (cytosol)

56. Phospholipase A2 (phosphatidylglycerol, n-C16:1) (periplasm) (rxn09162_c0), EC 3.1.1.4
   H2O + Phosphatidylglycerol dihexadec-9-enoyl → H+ + hexadecenoate + 1-Acyl-sn-glycero-3-phosphoglycerol hexadec-9-enoyl  (cytosol)

57. Phospholipase A2 (phosphatidylglycerol, n-C18:0) (periplasm) (rxn09163_c0), EC 3.1.1.4
   H2O + Phosphatidylglycerol dioctadecanoyl → H+ + ocdca + 1-Acyl-sn-glycero-3-phosphoglycerol octadecanoyl  (cytosol)

58. Phospholipase A2 (phosphatidylglycerol, n-C18:1) (periplasm) (rxn09164_c0), EC 3.1.1.4
   H2O + Phosphatidylglycerol dioctadec-11-enoyl → H+ + octadecenoate + 1-Acyl-sn-glycero-3-phosphoglycerol octadec-11-enoyl  (cytosol)